Tyrosine metabolism in Escherichia coli KTE23
Subsystem of AGORA2 Escherichia coli KTE23, a genome-scale metabolic model of Escherichia coli KTE23, version 2.01. It holds 8 reactions and 19 genes.

- 3,4-Dihydroxymandelaldehyde + H+ + NADH <=> 3,4-Dihydroxyphenylethyleneglycol + NAD+ in the cytosol. 3, 4-Dihydroxyphenylethyleneglycol:NAD+ Oxidoreductase (EC 1.1.1.1), encoded by WP_001524289.1 or WP_001314371.1 or WEE_RS18670 or WEE_RS17210 or WEE_RS02815 or WEE_RS14200 or WEE_RS21165 or WEE_RS13295 or WP_001058802.1.
- L-Arogenate + NAD+ <=> CO2 + NADH + L-tyrosine in the cytosol. Arogenate dehydrogenase (NAD+) (EC 1.3.1.43), encoded by 1169342.3.3110_10_23.peg.
- S-Adenosyl-L-methionine + NADPH + L-tyrosine <=> 5-Deoxyadenosine + H+ + Iminoglycine + L-methionine + NADP+ + p-Cresol in the cytosol. 2-iminoacetate synthase, encoded by 1169342.3.4606.peg.
- 2-Oxoglutarate + L-tyrosine <=> 3-(4-hydroxyphenyl)pyruvate + L-glutamate in the cytosol. Tyrosine Transaminase (EC 2.6.1.1, 2.6.1.5, 2.6.1.57, 2.6.1.9), encoded by 1169342.3.1426_21.peg or 1169342.3.1929_21.peg or 1169342.3.2529_20.peg or 1169342.3.386_21.peg or 1169342.3.59_16.peg.
- 3-(4-hydroxyphenyl)pyruvate + O2 => CO2 + homogentisate in the cytosol. 4-Hydroxyphenylpyruvate:Oxygen Oxidoreductase (EC 1.13.11.27), encoded by WEE_RS21480 or WEE_RS21480.
- Maleylpyruvate <=> 3-Fumarylpyruvate in the cytosol. 3-Maleylpyruvate cis-trans-isomerase, encoded by WP_000861334.1.
- NAD+ + Prephenate => 3-(4-hydroxyphenyl)pyruvate + CO2 + NADH in the cytosol. prephenate dehydrogenase (EC 1.3.1.12), encoded by 1169342.3.3110_10_23.peg.
- NADP+ + Prephenate => 3-(4-hydroxyphenyl)pyruvate + CO2 + NADPH in the cytosol. PrephenateNADP+ oxidoreductase(decarboxylating) (EC 1.3.1.13), encoded by WEE_RS07785.

Genes: 1169342.3.4606.peg, WP_001524289.1, WP_001314371.1, WEE_RS18670, WEE_RS17210, WEE_RS02815, WEE_RS14200, WEE_RS21165, WEE_RS13295, WP_001058802.1, WEE_RS21480, 1169342.3.3110_10_23.peg, WP_000861334.1, WEE_RS07785, 1169342.3.1426_21.peg, 1169342.3.1929_21.peg, 1169342.3.2529_20.peg, 1169342.3.386_21.peg, 1169342.3.59_16.peg